Glycerolipid metabolism in Francisella tularensis subsp. tularensis (strain FSC 198)
Subsystem of Path2Models BMID000000141164, a genome-scale metabolic model of Francisella tularensis subsp. tularensis (strain FSC 198). It holds 5 reactions and 6 genes.
The model assigns no subsystems; reactions are grouped by the KEGG pathway of their KEGG reaction, so a group may be only a fragment of its pathway. Arrows are two-way because the pipeline did not curate directions.

reaction | equation | compartment | EC | gene rule | PMID
acyl-CoA:1-acyl-sn-glycerol-3-phosphate 2-O-acyltransferase | a 1,2-diacylglycerol-3-phosphate + CoA <-> 1-acyl-sn-glycerol 3-phosphate + acyl-CoA | intracellular | 2.3.1.51 | FTF1762c or FTF1763c | -
acyl-CoA:sn-glycerol-3-phosphate 1-O-acyltransferase | CoA + 1-acyl-sn-glycerol 3-phosphate <-> acyl-CoA + sn-glycerol 3-phosphate(2-) | intracellular | 2.3.1.15 | FTF1123 or FTF1372 | -
ATP:glycerol 3-phosphotransferase | H(+) + sn-glycerol 3-phosphate(2-) + ADP <-> ATP + alditol | intracellular | 2.7.1.30 | FTF0130 | -
sn-glycerol-3-phosphate phosphohydrolase | H2O + sn-glycerol 3-phosphate(2-) <-> alditol + phosphate | intracellular | 3.1.3.21 | FTF0130 | -
D-Glyceraldehyde:NAD+ oxidoreductase | H2O + D-glyceraldehyde + NAD(+) <-> 2 H(+) + NADH(2-) + D-glycerate | intracellular | 1.2.1.3 | FTF0552 | -